Lactobacillus rhamnosus Lc 705 (Tjmoutinho/Lactobacillus): Porphyrin and chlorophyll metabolism
Organism: Lacticaseibacillus rhamnosus Lc 705
14 reactions and 3 genes.
The model file names no subsystems; reactions are grouped by the subsystem or pathway that their identifiers have in BiGG, VMH, KEGG or MetaCyc, so a group may be only a fragment of its pathway.

- ATP + L-Glutamate + tRNA-Glu -> PPi + AMP + H+ + L-Glutamyl-tRNA-Glu in the cytosol. L-Glutamate:tRNA(Glu) ligase (AMP-forming) (EC 6.1.1.17, 6.1.1.24), encoded by 568704_._3_._peg_._2158.
- O2 + 2 H+ + CoproporphyrinogenIII <-> 2 H2O + 2 CO2 + ProtoporphyrinogenIX in the cytosol. Coproporphyrinogen:oxygen oxidoreductase(decarboxylating) (EC 1.3.3.3), encoded by 568704_._3_._peg_._1465.
- Protoporphyrin + Fe2+ <-> Heme + 2 H+ in the cytosol. protoheme ferro-lyase (protoporphyrin-forming) (EC 4.99.1.1), encoded by 568704_._3_._peg_._1822.
- 4 CO2 + CoproporphyrinogenIII -> 4 H+ + UroporphyrinogenIII in the cytosol. Uroporphyrinogen-III carboxy-lyase (EC 4.1.1.37), no gene assigned.
- 2 S-Adenosyl-L-methionine + UroporphyrinogenIII -> 2 S-Adenosyl-homocysteine + H+ + Precorrin 2 in the cytosol. S-Adenosyl-L-methionine:uroporphyrin-III C-methyltransferase (EC 2.1.1.107), no gene assigned.
- NAD + Precorrin 2 -> NADH + 2 H+ + Sirohydrochlorin in the cytosol. S-Adenosyl-L-methionine:uroporphyrin-III C-methyltransferase (EC 1.3.1.76), no gene assigned.
- Sirohydrochlorin + Fe2+ -> 2 H+ + Siroheme in the cytosol. S-Adenosyl-L-methionine:uroporphyrin-III C-methyltransferase (EC 4.99.1.4), no gene assigned.
- ATP + H+ + Cobinamide -> Triphosphate + Adenosyl cobinamide in the cytosol. ATP:cobinamide Cobeta-adenosyltransferase (EC 2.5.1.17), no gene assigned.
- ATP + Adenosyl cobinamide -> ADP + H+ + Adenosyl cobinamide phosphate in the cytosol. Adenosyl cobinamide kinase (EC 2.7.1.156), no gene assigned.
- GTP + Adenosyl cobinamide phosphate -> PPi + H+ + Adenosylcobinamide-GDP in the cytosol. Adenosyl cobinamide phosphate guanyltransferase (EC 2.7.7.62), no gene assigned.
- alpha-Ribazole + Adenosylcobinamide-GDP -> H+ + GMP + Calomide in the cytosol. Adenosylcobalamin 5'-phosphate synthase (EC 2.7.8.26), no gene assigned.
- 6 H2O + 2 Protoporphyrin -> 3 O2 + 2 ProtoporphyrinogenIX in the cytosol. Protoporphyrinogen-IX:oxygen oxidoreductase (EC 1.3.3.4), no gene assigned.
- Nicotinate ribonucleotide + Dimethylbenzimidazole -> H+ + Niacin + alpha-Ribazole 5'-phosphate in the cytosol. Nicotinate-nucleotide:dimethylbenzimidazole phospho-D-ribosyltransferase (EC 2.4.2.21), no gene assigned.
- H2O + alpha-Ribazole 5'-phosphate -> Phosphate + alpha-Ribazole in the cytosol. alpha-ribazole 5-phosphate phosphatase (EC 3.1.3.73), no gene assigned.